Steroid degradation - Citrobacter sp. FDAARGOS_156
KEGG pathway cif00984
Organism: Citrobacter sp. FDAARGOS_156 (Prokaryotes > Bacteria > Enterobacteria > Citrobacter)
Genes are placed on KEGG's reference pathway by orthology. The organism may not use every step.
Class: Metabolism > Xenobiotics biodegradation and metabolism

Reactions
3-[(3aS,4S,5R,7aS)-5-Hydroxy-7a-methyl-1-oxooctahydro-1H-inden-4-yl]-3-oxopropanoyl-CoA => Acetyl-CoA + (3aS,4S,5R,7aS)-5-Hydroxy-7a-methyl-1-oxooctahydro-1H-indene-4-carboxyl-CoA. 3-[(3aS,4S,5R,7aS)-5-Hydroxy-7a-methyl-1-oxooctahydro-1H-inden-4-yl]-3-oxopropanoyl-CoA + CoA <=> (3aS,4S,5R,7aS)-5-Hydroxy-7a-methyl-1-oxooctahydro-1H-indene-4-carboxyl-CoA + Acetyl-CoA (R13479, EC 2.3.1.16). Catalysed by acetyl-CoA acyltransferase: fadA (AL515_01875), fadI (AL515_16135).
9-Carboxy-6-methyl-3,7-dioxononanoyl-CoA => Acetyl-CoA + 7-Carboxy-4-methyl-5-oxoheptanoyl-CoA. 9-Carboxy-6-methyl-3,7-dioxononanoyl-CoA + CoA <=> 7-Carboxy-4-methyl-5-oxoheptanoyl-CoA + Acetyl-CoA (R13483, EC 2.3.1.16). Catalysed by acetyl-CoA acyltransferase: fadA, fadI.
3,24-Dioxocholest-4-en-26-oyl-CoA => Propanoyl-CoA + 3-Oxochol-4-en-24-oyl-CoA. 3,24-Dioxocholest-4-en-26-oyl-CoA + CoA <=> 3-Oxochol-4-en-24-oyl-CoA + Propanoyl-CoA (R13467, EC 2.3.1.16). Catalysed by acetyl-CoA acyltransferase: fadA, fadI.
3,22-Dioxochol-4-en-24-oyl-CoA => Acetyl-CoA + 3-Oxopregnene-20-carboxyl-CoA. 3,22-Dioxochol-4-en-24-oyl-CoA + CoA <=> 3-Oxopregnene-20-carboxyl-CoA + Acetyl-CoA (R13471, EC 2.3.1.16). Catalysed by acetyl-CoA acyltransferase: fadA, fadI.
